# Phosphatidylcholine Biosynthesis PC(20:3(8Z,11Z,14Z)/18:3(9Z,12Z,15Z)) (PW132756)

Organism: Mus musculus
Category: Metabolic
Propagated by homology from PW015560

## Description
Phosphatidylcholines (PC) are a class of phospholipids that incorporate a phosphocholine headgroup into a diacylglycerol backbone. They are the most abundant phospholipid in eukaryotic cell membranes and has both structural and signalling roles. In eukaryotes, there exist two phosphatidylcholine biosynthesis pathways: the Kennedy pathway and the methylation pathway. The Kennedy pathway begins with the direct phosphorylation of free choline into phosphocholine followed by conversion into CDP-choline and subsequently phosphatidylcholine. It is the major synthesis route in animals. The methylation pathway involves the 3 successive methylations of phosphatidylethanolamine to form phosphatidylcholine. The first reaction of the Kennedy pathway involves the cytosol-localized enzyme choline/ethanolamine kinase catalyzing the conversion of choline into phosphocholine. Second, choline-phosphate cytidylyltransferase, localized to the endoplasmic reticulum membrane, catalyzes the conversion of phosphocholine to CDP-choline. Last, choline/ethanolaminephosphotransferase catalyzes phosphatidylcholine biosynthesis from CDP-choline. It requires either magnesium or manganese ions as cofactors. A parallel Kennedy pathway forms phosphatidylethanolamine from ethanolamine - the only difference being a different enzyme, ethanolamine-phosphate cytidylyltransferase, catalyzing the second step. Phosphatidylethanolamine is also synthesized from phosphatidylserine in the mitochondrial membrane by phosphatidylserine decarboxylase. Phosphatidylethanolamine funnels into the methylation pathway in which phosphatidylethanolamine N-methyltransferase (PEMT) then catalyzes three sequential N-methylation steps to convert phosphatidylethanolamine to phosphatidylcholine. PEMT uses S-adenosyl-L-methionine as a methyl donor.

## Reactions among these elements
1. Ethanolamine + Adenosine triphosphate => O-Phosphoethanolamine + Adenosine diphosphate + Hydrogen Ion; catalyst: Choline/ethanolamine kinase (Chka)
2. Cytidine triphosphate + O-Phosphoethanolamine => Pyrophosphate + CDP-ethanolamine; catalyst: Ethanolamine-phosphate cytidylyltransferase (Pcyt2)
3. CDP-ethanolamine + DG(20:3(8Z,11Z,14Z)/18:3(9Z,12Z,15Z)/0:0) => Cytidine monophosphate + PE(20:3(8Z,11Z,14Z)/18:3(9Z,12Z,15Z)); catalyst: Choline/ethanolaminephosphotransferase
4. S-Adenosylmethionine + PE(20:3(8Z,11Z,14Z)/18:3(9Z,12Z,15Z)) => S-Adenosylhomocysteine + PE-NMe(20:3(8Z,11Z,14Z)/18:3(9Z,12Z,15Z)); catalyst: Phosphatidylethanolamine N-methyltransferase
5. PE-NMe(20:3(8Z,11Z,14Z)/18:3(9Z,12Z,15Z)) + S-Adenosylmethionine => PE-NMe2(20:3(8Z,11Z,14Z)/18:3(9Z,12Z,15Z)) + S-Adenosylhomocysteine; catalyst: Phosphatidylethanolamine N-methyltransferase
6. S-Adenosylmethionine + PE-NMe2(20:3(8Z,11Z,14Z)/18:3(9Z,12Z,15Z)) => S-Adenosylhomocysteine + PC(20:3(8Z,11Z,14Z)/18:3(9Z,12Z,15Z)); catalyst: Phosphatidylethanolamine N-methyltransferase
7. Choline + Adenosine triphosphate => Phosphorylcholine + Adenosine diphosphate; catalyst: Choline/ethanolamine kinase (Chka)
8. Phosphorylcholine + Cytidine triphosphate + Hydrogen Ion => CDP-Choline + Pyrophosphate; catalyst: Choline-phosphate cytidylyltransferase (Pcyt1a)
9. CDP-Choline + DG(20:3(8Z,11Z,14Z)/18:3(9Z,12Z,15Z)/0:0) => Cytidine monophosphate + Hydrogen Ion + PC(20:3(8Z,11Z,14Z)/18:3(9Z,12Z,15Z)); catalyst: Choline/ethanolaminephosphotransferase
10. PS(20:3(8Z,11Z,14Z)/18:3(9Z,12Z,15Z)) => PE(20:3(8Z,11Z,14Z)/18:3(9Z,12Z,15Z)) + Carbon dioxide; catalyst: Phosphatidylserine decarboxylase

## Proteins
Ethanolamine-phosphate cytidylyltransferase (Pcyt2, Q922E4); Phosphatidylethanolamine N-methyltransferase (Pemt, Q61907); Phosphatidylethanolamine N-methyltransferase (Pemt, Q8R0I1); Choline-phosphate cytidylyltransferase; Choline/ethanolamine kinase; Choline/EthanolaminePhosphoTransferase

## Genes in the diagram
Chka, Cept1

## Metabolites
Adenosine diphosphate; Adenosine triphosphate; Carbon dioxide; CDP-Choline; CDP-ethanolamine; Choline; Cytidine monophosphate; Cytidine triphosphate; DG(20:3(8Z,11Z,14Z)/18:3(9Z,12Z,15Z)/0:0); Ethanolamine; Hydrogen Ion; O-Phosphoethanolamine; PC(20:3(8Z,11Z,14Z)/18:3(9Z,12Z,15Z)); PE(20:3(8Z,11Z,14Z)/18:3(9Z,12Z,15Z)); PE-NMe(20:3(8Z,11Z,14Z)/18:3(9Z,12Z,15Z)); PE-NMe2(20:3(8Z,11Z,14Z)/18:3(9Z,12Z,15Z)); Phosphorylcholine; PS(20:3(8Z,11Z,14Z)/18:3(9Z,12Z,15Z)); Pyrophosphate; S-Adenosylhomocysteine; S-Adenosylmethionine